Cardiolipin Biosynthesis CL(a-13:0/14:0/14:0/i-20:0) (SMP0230533)

Organism: Homo sapiens
Category: Metabolite Pathway / Metabolic

Description:
Cardiolipin (CL) is an important component of the inner mitochondrial membrane where it constitutes about 20% of the total lipid composition. It is essential for the optimal function of numerous enzymes that are involved in mitochondrial energy metabolism (Wikipedia). Cardiolipin biosynthesis occurs mainly in the mitochondria, but there also exists an alternative synthesis route for CDP-diacylglycerol that takes place in the endoplasmic reticulum. This second route may supplement this pathway. All membrane-localized enzymes are coloured dark green in the image. First, dihydroxyacetone phosphate (or glycerone phosphate) from glycolysis is used by the cytosolic enzyme glycerol-3-phosphate dehydrogenase [NAD(+)] to synthesize sn-glycerol 3-phosphate. Second, the mitochondrial outer membrane enzyme glycerol-3-phosphate acyltransferase esterifies an acyl-group to the sn-1 position of sn-glycerol 3-phosphate to form 1-acyl-sn-glycerol 3-phosphate (lysophosphatidic acid or LPA). Third, the enzyme 1-acyl-sn-glycerol-3-phosphate acyltransferase converts LPA into phosphatidic acid (PA or 1,2-diacyl-sn-glycerol 3-phosphate) by esterifying an acyl-group to the sn-2 position of the glycerol backbone. PA is then transferred to the inner mitochondrial membrane to continue cardiolipin synthesis. Fourth, magnesium-dependent phosphatidate cytidylyltransferase catalyzes the conversion of PA into CDP-diacylglycerol. Fifth, CDP-diacylglycerol--glycerol-3-phosphate 3-phosphatidyltransferase synthesizes phosphatidylglycerophosphate (PGP). Sixth, phosphatidylglycerophosphatase and protein-tyrosine phosphatase dephosphorylates PGP to form phosphatidylglycerol (PG). Last, cardiolipin synthase catalyzes the synthesis of cardiolipin by transferring a phosphatidyl group from a second CDP-diacylglycerol to PG. It requires a divalent metal cation cofactor.

Reactions among these elements:
1. Dihydroxyacetone phosphate + NADH => Glycerol 3-phosphate + NAD; catalyst: Glycerol-3-phosphate dehydrogenase [NAD(+)], cytoplasmic (GPD1)
2. Anteisotridecanoyl-CoA + Glycerol 3-phosphate => Coenzyme A + LysoPA(a-13:0/0:0); catalyst: Glycerol-3-phosphate acyltransferase (GPAM)

Proteins:
Glycerol-3-phosphate dehydrogenase [NAD(+)], cytoplasmic (GPD1, P21695); 1-Acyl-sn-glycerol-3-phosphate acyltransferase epsilon (AGPAT5, Q9NUQ2); Phosphatidate cytidylyltransferase 2 (CDS2, O95674); CDP-diacylglycerol--glycerol-3-phosphate 3-phosphatidyltransferase, mitochondrial (PGS1, Q32NB8); Phosphatidylglycerophosphatase and protein-tyrosine phosphatase 1 (PTPMT1, Q8WUK0); Cardiolipin synthase (CRLS1, Q9UJA2)

Metabolites:
Anteisotridecanoyl-CoA; Cytidine monophosphate; Cytidine triphosphate; Dihydroxyacetone phosphate; Glycerol 3-phosphate; LysoPA(a-13:0/0:0); NAD; NADH; PG(16:0/16:0); Tetradecanoyl-CoA 

References:
PMID 16678169, PMID 21173190, PMID 22409430, PMID 16460752, PMID 24549054, PMID 7772607, PMID 14702039, PMID 17974005